Biosynthesis of steroids in Cupriavidus necator H16
Subsystem of RehMBEL1391 (m-jahn/genome-scale-models), a genome-scale metabolic model of Cupriavidus necator H16. It holds 14 reactions and 11 genes.

1. 1-deoxy-D-xylulose 5-phosphate synthase (DOXPS), EC 2.2.1.7
   Pyruvate + D-Glyceraldehyde 3-phosphate + H+ → 1-Deoxy-D-xylulose 5-phosphate + CO2  (cytosol)
   Genes: H16_A2732

2. 1-deoxy-D-xylulose reductoisomerase (DOXRTI), EC 1.1.1.267
   Nicotinamide adenine dinucleotide phosphate -reduced + H+ + 1-Deoxy-D-xylulose 5-phosphate → NADP+ + 2-C-methyl-D-erythritol 4-phosphate  (cytosol)
   Genes: H16_A2049

3. 2-C-methyl-Derythritol 4-phosphate cytidylyltransferase (ME4PCT), EC 2.7.7.60
   CTP + 2-C-methyl-D-erythritol 4-phosphate → Diphosphate + 4-(Cytidine 5'-diphospho)-2-C-methyl-Derythritol  (cytosol)
   Genes: H16_A1456

4. 4-(cytidine 5'-diphospho)-2-Cmethyl-D-erythritol kinase (CDPMDEK), EC 2.7.1.148
   4-(Cytidine 5'-diphospho)-2-C-methyl-Derythritol + ATP → 2-phospho-4-(cytidine 5'-diphospho)-2-C-methyl-D-erythritol + H+ + ADP  (cytosol)
   Genes: H16_A0374

5. 2-C-methyl-Derythritol 2,4-cyclodiphosphate synthase (MECDPS), EC 4.6.1.12
   2-phospho-4-(cytidine 5'-diphospho)-2-C-methyl-D-erythritol → CMP + 2-C-methyl-D-erythritol 2,4-cyclodiphosphate  (cytosol)
   Genes: H16_A1457

6. 2C-methyl-Derythritol 2,4 cyclodiphosphate dehydratase (MECDPDHT), EC 1.17.4.3
   2-C-methyl-D-erythritol 2,4-cyclodiphosphate + H+ + Nicotinamide adenine dinucleotide -reduced → 1-Hydroxy-2-methyl-2-butenyl 4-diphosphate + H2O + NAD+  (cytosol)
   Genes: H16_A2364

7. 1-hydroxy-2-methyl-2-(E)-butenyl 4-diphosphate reductase (dmpp) (HMB4PPR), EC 1.17.1.2
   1-Hydroxy-2-methyl-2-butenyl 4-diphosphate + H+ + Nicotinamide adenine dinucleotide -reduced → Dimethylallyl diphosphate + H2O + NAD+  (cytosol)
   Genes: H16_B2169 or H16_A3031

8. geranyltranstransferase (DMRATT), EC 2.5.1.10
   Isopentenyl diphosphate + Dimethylallyl diphosphate → H+ + Diphosphate + Geranyl diphosphate  (cytosol)
   Genes: H16_A2733

9. geranyltranstransferase (GRATT), EC 2.5.1.10
   Isopentenyl diphosphate + Geranyl diphosphate → Farnesyl diphosphate + Diphosphate + H+  (cytosol)
   Genes: H16_A2733

10. Octaprenyl pyrophosphate synthase (OCTPPS), EC 2.5.1.29
   Farnesyl diphosphate + 5 Isopentenyl diphosphate → all-trans-Octaprenyl diphosphate + 5 H+ + 5 Diphosphate  (cytosol)

11. farnesyl-diphosphate farnesyltransferase (FDFT1), EC 2.5.1.21
   2 Farnesyl diphosphate → H+ + Diphosphate + Presqualene diphosphate  (cytosol)
   Genes: H16_B0208

12. farnesyl-diphosphate farnesyltransferase (FDFT2), EC 2.5.1.21
   Presqualene diphosphate + Nicotinamide adenine dinucleotide phosphate -reduced → NADP+ + Diphosphate + Squalene  (cytosol)
   Genes: H16_B0208

13. 1-hydroxy-2-methyl-2-(E)-butenyl 4-diphosphate reductase (HMB4DPR), EC 1.17.1.2
   H+ + 1-Hydroxy-2-methyl-2-butenyl 4-diphosphate + Nicotinamide adenine dinucleotide -reduced → H2O + Isopentenyl diphosphate + NAD+  (cytosol)
   Genes: H16_B2169 or H16_A3031

14. transhexaprenyltranstransferase (THPT), EC 2.5.1.30
   all-trans-Hexaprenyl diphosphate + Isopentenyl diphosphate → all-trans-Heptaprenyl diphosphate + Diphosphate + H+  (cytosol)
   Genes: H16_A3253

Genes: H16_A2364, H16_A2733, H16_B0208, H16_A2049, H16_A0374, H16_A1456, H16_A1457, H16_A3253, H16_B2169, H16_A3031, H16_A2732